Glycerolipid metabolism in an organism or community that the file does not name
Subsystem of SRR9220524.asm1 (Gibbons-Lab/2021_microbiome_course_data), a genome-scale metabolic model of an organism or community that the file does not name. It holds 3 reactions and 6 genes.
The model file names no subsystems; reactions are grouped by the subsystem or pathway that their identifiers have in BiGG, VMH, KEGG or MetaCyc, so a group may be only a fragment of its pathway.

reaction | equation | compartment | EC | gene rule | PMID
Alcohol dehydrogenase  glycerol  NADP | D-Glyceraldehyde + H+ + Nicotinamide adenine dinucleotide phosphate - reduced <-> Glycerol + Nicotinamide adenine dinucleotide phosphate | cytosol | 1.1.1.2, 1.1.1.21, 1.1.1.372, 1.1.1.72 | k141_29_76 or k141_39_170 or k141_51_47 or k141_9_53 | -
Dihydroxyacetone kinase | ATP + Dihydroxyacetone -> ADP + Dihydroxyacetone phosphate + H+ | cytosol | 2.7.1.29 | k141_29_42 | -
D-Glyceraldehyde dehydrogenase | D-Glyceraldehyde + H2O + Nicotinamide adenine dinucleotide -> (R)-Glycerate + 2 H+ + Nicotinamide adenine dinucleotide - reduced | cytosol | 1.2.1.3 | k141_18_19 | -

Genes: k141_29_76, k141_39_170, k141_51_47, k141_9_53, k141_29_42, k141_18_19